Histidine metabolism in Archangium gephyra
Subsystem of KBase model GCF_001027285.1, a genome-scale metabolic model of Archangium gephyra. It holds 14 reactions and 16 genes.
The model file names no subsystems; reactions are grouped by the subsystem or pathway that their identifiers have in BiGG, VMH, KEGG or MetaCyc, so a group may be only a fragment of its pathway.

1. 5-Amino-2-oxopentanoate:2-oxoglutarate aminotransferase, EC 2.6.1.9
   2-Oxoglutarate + L-histidinol-phosphate <-> L-Glutamate + imidazole acetol-phosphate  (cytosol)
   Genes: AA314_RS30440

2. 1-(5-phospho-D-ribosyl)-ATP:diphosphate phospho-alpha-D-ribosyl-transferase, EC 2.4.2.17
   ATP + PRPP -> PPi + H+ + Phosphoribosyl-ATP  (cytosol)
   Genes: AA314_RS30450

3. Phosphoribosyl-ATP pyrophosphohydrolase, EC 3.6.1.31
   H2O + Phosphoribosyl-ATP -> PPi + 2 H+ + Phosphoribosyl-AMP  (cytosol)
   Genes: AA314_RS30410

4. 1-(5-phospho-D-ribosyl)-AMP 1,6-hydrolase, EC 3.5.4.19
   H2O + Phosphoribosyl-AMP <-> phosphoribosylformiminoaicar-phosphate  (cytosol)
   Genes: AA314_RS30410

5. N-(5'-Phospho-D-ribosylformimino)-5-amino-1- (5''-phospho-D-ribosyl)-4-imidazolecarboxamide ketol-isomerase, EC 5.3.1.16
   H+ + phosphoribosylformiminoaicar-phosphate <-> phosphoribulosylformimino-AICAR-phosphate  (cytosol)
   Genes: AA314_RS30430

6. Imidazole-glycerol-3-phosphate synthase, EC 2.4.2.-, 4.1.3.-, 4.3.2.10
   L-Glutamine + phosphoribulosylformimino-AICAR-phosphate -> L-Glutamate + 2 H+ + D-erythro-imidazol-glycerol-phosphate + AICAR  (cytosol)
   Genes: AA314_RS30420 and AA314_RS30435

7. D-erythro-1-(Imidazol-4-yl)glycerol 3-phosphate hydro-lyase, EC 4.2.1.19
   D-erythro-imidazol-glycerol-phosphate -> H2O + imidazole acetol-phosphate  (cytosol)
   Genes: AA314_RS30425

8. L-Histidinol-phosphate phosphohydrolase, EC 3.1.3.15
   H2O + L-histidinol-phosphate -> Phosphate + L-Histidinol  (cytosol)
   Genes: AA314_RS30415

9. L-Histidinol:NAD+ oxidoreductase, EC 1.1.1.23
   NAD + L-Histidinol <-> NADH + H+ + L-Histidinal  (cytosol)
   Genes: AA314_RS30445

10. L-Histidinal:NAD+ oxidoreductase, EC 1.1.1.23
   H2O + NAD + L-Histidinal -> NADH + 2 H+ + L-Histidine  (cytosol)
   Genes: AA314_RS30445

11. L-histidine ammonia-lyase (urocanate-forming), EC 4.3.1.3
   L-Histidine -> NH3 + Urocanate  (cytosol)
   Genes: AA314_RS24145

12. 4,5-Dihydro-4-oxo-5-imidazolepropanoate hydro-lyase, EC 4.2.1.49
   H+ + 4-Imidazolone-5-propanoate <-> H2O + Urocanate  (cytosol)
   Genes: AA314_RS22710

13. 4-imidazolone-5-propanoate amidohydrolase, EC 3.5.2.7
   H2O + H+ + 4-Imidazolone-5-propanoate -> N-Formimino-L-glutamate  (cytosol)
   Genes: AA314_RS22705

14. Imidazole acetaldehyde:NAD+ oxidoreductase, EC 1.2.1.3
   H2O + NAD + Imidazole acetaldehyde -> NADH + 2 H+ + 4-Imidazoleacetate  (cytosol)
   Genes: AA314_RS39270 and AA314_RS07240 and AA314_RS05010 and AA314_RS07650

Genes: AA314_RS30440, AA314_RS24145, AA314_RS30450, AA314_RS30415, AA314_RS30445, AA314_RS30410, AA314_RS30430, AA314_RS22705, AA314_RS30420, AA314_RS30435, AA314_RS39270, AA314_RS07240, AA314_RS05010, AA314_RS07650, AA314_RS22710, AA314_RS30425